Synthesis and degradation of ketone bodies in Verminephrobacter eiseniae EF01-2
Subsystem of KBase model GCF_000015565.1, a genome-scale metabolic model of Verminephrobacter eiseniae EF01-2. It holds 3 reactions and 11 genes.
The model file names no subsystems; reactions are grouped by the subsystem or pathway that their identifiers have in BiGG, VMH, KEGG or MetaCyc, so a group may be only a fragment of its pathway.

1. (R)-3-Hydroxybutanoate:NAD+ oxidoreductase (rxn00992_c0), EC 1.1.1.30
   NAD + (R)-3-Hydroxybutanoate <=> NADH + H+ + Acetoacetate  (cytosol)
   Genes: ltnD and VEIS_RS07555 and VEIS_RS14470 and VEIS_RS21820 and VEIS_RS21100

2. succinyl-CoA:acetoacetate CoA-transferase (rxn00290_c0), EC 2.8.3.5
   Succinyl-CoA + Acetoacetate <=> Succinate + Acetoacetyl-CoA  (cytosol)
   Genes: VEIS_RS12705 or VEIS_RS12710

3. (S)-3-hydroxy-3-methylglutaryl-CoA acetoacetate-lyase (acetyl-CoA-forming) (rxn00991_c0), EC 4.1.3.4
   HMG-CoA <=> Acetyl-CoA + Acetoacetate  (cytosol)
   Genes: VEIS_RS02500 and VEIS_RS10060 and VEIS_RS15730 and VEIS_RS01460

Genes: VEIS_RS12705, VEIS_RS12710, ltnD, VEIS_RS07555, VEIS_RS14470, VEIS_RS21820, VEIS_RS21100, VEIS_RS02500, VEIS_RS10060, VEIS_RS15730, VEIS_RS01460